One subsystem of SRR22360817_bin.3 (ParkinsonLab/Chicken_microbiome), a genome-scale metabolic model of an organism or community that the file does not name: 3 reactions and 2 genes.
The model file names no subsystems; reactions are grouped by the subsystem or pathway that their identifiers have in BiGG, VMH, KEGG or MetaCyc, so a group may be only a fragment of its pathway.

reaction | equation | compartment | EC | gene rule | PMID
Formate:tetrahydrofolate ligase (ADP-forming) | ATP + Formate + Tetrahydrofolate => Phosphate + ADP + 10-Formyltetrahydrofolate | cytosol | 6.3.4.3 | k141_93253_4458_6113 | -
5,10-Methenyltetrahydrofolate 5-hydrolase(decyclizing) | H2O + 5-10-Methenyltetrahydrofolate <=> H+ + 10-Formyltetrahydrofolate | cytosol | 3.5.4.9 | k141_135898_6324_5497 | -
5,10-methylenetetrahydrofolate:NADP+ oxidoreductase | NADP + 5-10-Methylenetetrahydrofolate <=> NADPH + 5-10-Methenyltetrahydrofolate | cytosol | 1.5.1.5 | k141_135898_6324_5497 | -

Subsystem: folate transformations I